Cofactor and Prosthetic Group Biosynthesis, Queuosine biosynthesis in Pseudomonas putida KT2440
Subsystem of iJN1463_irrev (pnnl/ChatGEM), a genome-scale metabolic model of Pseudomonas putida KT2440. It holds 9 reactions and 3 genes.
The model file names no subsystems; reactions are grouped by the subsystem or pathway that their identifiers have in BiGG, VMH, KEGG or MetaCyc, so a group may be only a fragment of its pathway.

1. TRNA guanosine34 transglycosylase  trnahis
   7-aminomethyl-7-deazaguanine + TRNA(His) => Guanine + L Histidyl tRNA His preQ1 modified  (cytosol)
   Genes: tgt

2. S adenosylmethioninetRNA ribosyltransferase isomerase  trnahis
   S-Adenosyl-L-methionine + L Histidyl tRNA His preQ1 modified => Adenine + 2 H+ + L-Methionine + L Histidyl tRNA His epoxyqueuosine34  (cytosol)
   Genes: queA

3. Epoxyqueuosine reductase  trnahis
   H+ + NADH + L Histidyl tRNA His epoxyqueuosine34 => H2O + NAD+ + L Histidyl tRNA His queuosine34  (cytosol)
   Genes: queG

4. TRNA guanosine34 transglycosylase  trnatyr
   7-aminomethyl-7-deazaguanine + TRNA(Tyr) => Guanine + TRNA Tyr preQ1 modified  (cytosol)
   Genes: tgt

5. S adenosylmethioninetRNA ribosyltransferase isomerase  trnatyr
   S-Adenosyl-L-methionine + TRNA Tyr preQ1 modified => Adenine + 2 H+ + L-Methionine + Trnatyr epoxyqueuosine34  (cytosol)
   Genes: queA

6. Epoxyqueuosine reductase  trnatyr
   H+ + NADH + Trnatyr epoxyqueuosine34 => H2O + NAD+ + TRNA tyr queuosine34  (cytosol)
   Genes: queG

7. TRNA guanosine34 transglycosylase  trnaasp
   7-aminomethyl-7-deazaguanine + TRNA(Asp) => Guanine + TRNA Asp preQ1 modified  (cytosol)
   Genes: tgt

8. S adenosylmethioninetRNA ribosyltransferase isomerase  trnaasp
   S-Adenosyl-L-methionine + TRNA Asp preQ1 modified => Adenine + 2 H+ + L-Methionine + Trnaasp epoxyqueuosine34  (cytosol)
   Genes: queA

9. Epoxyqueuosine reductase  trnaasp
   H+ + NADH + Trnaasp epoxyqueuosine34 => H2O + NAD+ + TRNA asp queuosine34  (cytosol)
   Genes: queG